One subsystem of PlantCoreMetabolism v2.0.0 (cropsinsilico/tissue-specific-FBA-models), a genome-scale metabolic model of an organism or community that the file does not name: 5 reactions.

- Acetaldehyde + NAD + H2O => Acetate + NADH + 2 H+ in the mitochondrion. RXN66-3:NIL (EC 1.2.1.3), no gene assigned.
- 0.1 aATP + Acetate + 0.9 ATP + CO-A => ACETYL-COA + AMP + 0.45 bPPI + 0.55 PPi + 0.55 H+ in the plastid. ACETATE--COA-LIGASE-RXN:acetate--CoA ligase (EC 6.2.1.1), no gene assigned.
- CO-A + 0.35 aATP + 0.65 ATP + Acetate => 0.65 PPi + 0.35 aPPI + ACETYL-COA + AMP in the peroxisome. ACETATE--COA-LIGASE-RXN:acetate--CoA ligase (EC 6.2.1.1), no gene assigned.
- Ethanol + HYDROGEN-PEROXIDE => 2 H2O + Acetaldehyde in the cytoplasm. RXN66-1:NIL (EC 1.11.1.6), no gene assigned.
- H2O + Acetaldehyde + NAD => 2 H+ + NADH + Acetate in the cytoplasm. RXN66-3:NIL (EC 1.2.1.3), no gene assigned.

Subsystem: oxidativeethanoldegradationIII